Citrate cycle (TCA cycle) in Anaerococcus tetradius
Subsystem of 33036.0 (lanl/friendlyNets), a genome-scale metabolic model of Anaerococcus tetradius. It holds 4 reactions and 3 genes.
The model file names no subsystems; reactions are grouped by the subsystem or pathway that their identifiers have in BiGG, VMH, KEGG or MetaCyc, so a group may be only a fragment of its pathway.

1. (S)-malate hydro-lyase (fumarate-forming) (rxn00799_c0), EC 4.2.1.2
   L-Malate <-> H2O + Fumarate  (cytosol)
   Genes: WP_060929244.1

2. isocitrate hydro-lyase (cis-aconitate-forming) (rxn01388_c0), EC 4.2.1.3
   Isocitrate <-> cis-Aconitate + H2O  (cytosol)
   Genes: WP_060928996.1

3. citrate hydro-lyase (cis-aconitate-forming) (rxn00974_c0), EC 4.2.1.3, 4.2.1.4
   Citrate <-> H2O + cis-Aconitate  (cytosol)
   Genes: WP_060928996.1

4. acetyl-CoA:oxaloacetate C-acetyltransferase (thioester-hydrolysing) (rxn00256_c0), EC 2.3.3.1, 2.3.3.16, 2.3.3.3
   H2O + Acetyl-CoA + Oxaloacetate -> CoA + H+ + Citrate  (cytosol)
   Genes: WP_060928998.1